One subsystem of 29361.0 (lanl/friendlyNets), a genome-scale metabolic model of Faecalimonas nexilis: 7 reactions and 14 genes.
The model file names no subsystems; reactions are grouped by the subsystem or pathway that their identifiers have in BiGG, VMH, KEGG or MetaCyc, so a group may be only a fragment of its pathway.

1. (S)-malate hydro-lyase (fumarate-forming), EC 4.2.1.2
   L-Malate <-> H2O + Fumarate  (cytosol)
   Genes: MCC3678626.1 or MCC3677901.1 or MCC3676555.1 or MCC3677900.1 or MCC3678627.1 or MCC3676554.1

2. Isocitrate:NADP+ oxidoreductase (decarboxylating), EC 1.1.1.42
   Isocitrate + NADP <-> NADPH + H+ + Oxalosuccinate  (cytosol)
   Genes: MCC3674593.1 or MCC3675684.1

3. oxalosuccinate carboxy-lyase (2-oxoglutarate-forming), EC 1.1.1.42, 4.1.1.-
   Oxalosuccinate + H+ -> 2-Oxoglutarate + CO2  (cytosol)
   Genes: MCC3674593.1 or MCC3675684.1

4. isocitrate hydro-lyase (cis-aconitate-forming), EC 4.2.1.3
   Isocitrate <-> cis-Aconitate + H2O  (cytosol)
   Genes: MCC3677489.1 or MCC3677586.1

5. citrate hydro-lyase (cis-aconitate-forming), EC 4.2.1.3, 4.2.1.4
   Citrate <-> H2O + cis-Aconitate  (cytosol)
   Genes: MCC3677489.1 or MCC3677586.1

6. acetyl-CoA:oxaloacetate C-acetyltransferase (thioester-hydrolysing), EC 2.3.3.1, 2.3.3.16, 2.3.3.3
   H2O + Acetyl-CoA + Oxaloacetate -> CoA + H+ + Citrate  (cytosol)
   Genes: MCC3678224.1 or MCC3677461.1 or MCC3675682.1 or MCC3674595.1

7. Succinate:CoA ligase (IDP-forming), EC 6.2.1.4
   CoA + Succinate + ITP -> Phosphate + Succinyl-CoA + IDP  (cytosol)

Subsystem: Citrate cycle (TCA cycle)